One subsystem of bin_041 (David-Lee86/min-com-choc), a genome-scale metabolic model of an organism or community that the file does not name: 9 reactions and 17 genes.

1. RXN-15560
   a [HECT-type E3 ubiquitin transferase]-S-ubiquitinyl-L-cysteine + a [protein]-L-lysine => a [HECT-type E3 ubiquitin transferase]-L-cysteine + a [protein]-N6-monoubiquitinyl-L-lysine + H+  (cytosol)
   Genes: (bin_041_contig390_1165_5187_-) or (bin_041_contig390_1_1095_-)

2. RXN-15559
   an [E2 ubiquitin-conjugating enzyme]-S-ubiquitinyl-L-cysteine + a [HECT-type E3 ubiquitin transferase]-L-cysteine => an [E2 ubiquitin-conjugating enzyme]-L-cysteine + a [HECT-type E3 ubiquitin transferase]-S-ubiquitinyl-L-cysteine  (cytosol)
   Genes: (bin_041_contig390_1165_5187_-) or (bin_041_contig390_1_1095_-)

3. ubiquitin conjugating enzyme
   an [E1 ubiquitin-activating enzyme]-S-ubiquitinyl-L-cysteine + an [E2 ubiquitin-conjugating enzyme]-L-cysteine => an [E1 ubiquitin-activating enzyme]-L-cysteine + an [E2 ubiquitin-conjugating enzyme]-S-ubiquitinyl-L-cysteine  (cytosol)
   Genes: bin_041_contig1056_5139_5558_-

4. RXN-15561
   an [E2 ubiquitin-conjugating enzyme]-S-ubiquitinyl-L-cysteine + a [protein]-L-lysine => an [E2 ubiquitin-conjugating enzyme]-L-cysteine + a [protein]-N6-monoubiquitinyl-L-lysine + H+  (cytosol)
   Genes: (bin_041_contig145_727_1371_+) or (bin_041_contig921_3306_3680_-) or (bin_041_contig145_1280_1609_+) or (bin_041_contig471_2273_4669_+) or (bin_041_contig471_1779_2249_+) or (bin_041_contig924_1429_2022_+) or (bin_041_contig521_987_1442_+) or (bin_041_contig924_2274_3026_+) or (bin_041_contig924_1_225_+) or (bin_041_contig145_183_725_+) or (bin_041_contig924_310_1230_+) or (bin_041_contig921_3802_3936_-) or (bin_041_contig921_1685_2989_-) or (bin_041_contig111_3_1076_+)

5. UBIQUITIN--PROTEIN-LIGASE-RXN
   an [E1 ubiquitin-activating enzyme]-L-cysteine + a [ubiquitin] C-terminal glycine + ATP => an [E1 ubiquitin-activating enzyme]-S-ubiquitinyl-L-cysteine + AMP + diphosphate  (cytosol)

6. RXN-15563
   an [E1 ubiquitin-activating enzyme]-S-ubiquitinyl-L-cysteine + an [N-terminal E2 ubiquitin-conjugating enzyme]-L-cysteine => an [E1 ubiquitin-activating enzyme]-L-cysteine + an [N-terminal E2 ubiquitin-conjugating enzyme]-S-ubiquitinyl-L-cysteine  (cytosol)

7. RXN-15564
   an [N-terminal E2 ubiquitin-conjugating enzyme]-S-ubiquitinyl-L-cysteine + an N-terminal amino acyl-[protein] => an [N-terminal E2 ubiquitin-conjugating enzyme]-L-cysteine + an N-terminal-monoubiquitinyl-[protein] + H+  (cytosol)

8. RXN-16314
   an [E1 ubiquitin-activating enzyme]-S-ubiquitinyl-L-cysteine + an [(E3-independent) E2 ubiquitin-conjugating enzyme]-L-cysteine => an [E1 ubiquitin-activating enzyme]-L-cysteine + an [(E3-independent) E2 ubiquitin-conjugating enzyme]-S-ubiquitinyl-L-cysteine  (cytosol)

9. RXN-16313
   an [(E3-independent) E2 ubiquitin-conjugating enzyme]-S-ubiquitinyl-L-cysteine + a [protein]-L-lysine => a [protein]-N6-monoubiquitinyl-L-lysine + an [(E3-independent) E2 ubiquitin-conjugating enzyme]-L-cysteine + H+  (cytosol)

Genes: bin_041_contig390_1165_5187_-, bin_041_contig390_1_1095_-, bin_041_contig1056_5139_5558_-, bin_041_contig145_727_1371_+, bin_041_contig921_3306_3680_-, bin_041_contig145_1280_1609_+, bin_041_contig471_2273_4669_+, bin_041_contig471_1779_2249_+, bin_041_contig924_1429_2022_+, bin_041_contig521_987_1442_+, bin_041_contig924_2274_3026_+, bin_041_contig924_1_225_+, bin_041_contig145_183_725_+, bin_041_contig924_310_1230_+, bin_041_contig921_3802_3936_-, bin_041_contig921_1685_2989_-, bin_041_contig111_3_1076_+

Subsystem: protein ubiquitination